# Cardiolipin Biosynthesis CL(10:0/11:0/17:0/i-22:0) (SMP0176057, PW177749)

Organism: Homo sapiens
Category: Metabolic

## Description
Cardiolipin (CL) is an important component of the inner mitochondrial membrane where it constitutes about 20% of the total lipid composition. It is essential for the optimal function of numerous enzymes that are involved in mitochondrial energy metabolism (Wikipedia). Cardiolipin biosynthesis occurs mainly in the mitochondria, but there also exists an alternative synthesis route for CDP-diacylglycerol that takes place in the endoplasmic reticulum. This second route may supplement this pathway. All membrane-localized enzymes are coloured dark green in the image. First, dihydroxyacetone phosphate (or glycerone phosphate) from glycolysis is used by the cytosolic enzyme glycerol-3-phosphate dehydrogenase [NAD(+)] to synthesize sn-glycerol 3-phosphate. Second, the mitochondrial outer membrane enzyme glycerol-3-phosphate acyltransferase esterifies an acyl-group to the sn-1 position of sn-glycerol 3-phosphate to form 1-acyl-sn-glycerol 3-phosphate (lysophosphatidic acid or LPA). Third, the enzyme 1-acyl-sn-glycerol-3-phosphate acyltransferase converts LPA into phosphatidic acid (PA or 1,2-diacyl-sn-glycerol 3-phosphate) by esterifying an acyl-group to the sn-2 position of the glycerol backbone. PA is then transferred to the inner mitochondrial membrane to continue cardiolipin synthesis. Fourth, magnesium-dependent phosphatidate cytidylyltransferase catalyzes the conversion of PA into CDP-diacylglycerol. Fifth, CDP-diacylglycerol--glycerol-3-phosphate 3-phosphatidyltransferase synthesizes phosphatidylglycerophosphate (PGP). Sixth, phosphatidylglycerophosphatase and protein-tyrosine phosphatase dephosphorylates PGP to form phosphatidylglycerol (PG). Last, cardiolipin synthase catalyzes the synthesis of cardiolipin by transferring a phosphatidyl group from a second CDP-diacylglycerol to PG. It requires a divalent metal cation cofactor.

## References
PMID 16678169, PMID 21173190, PMID 22409430, PMID 16460752, PMID 24549054, PMID 7772607, PMID 14702039, PMID 17974005